One subsystem of output_pathwaytools_HS (PaulineGHG/aucomana), a genome-scale metabolic model of an organism or community that the file does not name: 3 reactions and 5 genes.

reaction | equation | compartment | EC | gene rule | PMID
L-arabinose isomerase | L-Arabinose <-> L-ribulose | cytosol | - | CP000802_1_0066 | -
L-ribulokinase | L-ribulose + ATP -> H+ + L-ribulose 5-phosphate + ADP | cytosol | - | CP000802_1_0067 | -
L-ribulose-5-phosphate 4-epimerase | L-ribulose 5-phosphate <-> D-xylulose 5-phosphate | cytosol | - | (CP000802_1_0065) or (CP000802_1_3790) or (CP000802_1_4441) | -

Subsystem: L-arabinose degradation I